Amino sugar and nucleotide sugar metabolism in Rubinisphaera brasiliensis DSM 5305
Subsystem of KBase model GCF_000165715.2, a genome-scale metabolic model of Rubinisphaera brasiliensis DSM 5305. It holds 10 reactions and 12 genes.
The model file names no subsystems; reactions are grouped by the subsystem or pathway that their identifiers have in BiGG, VMH, KEGG or MetaCyc, so a group may be only a fragment of its pathway.

1. N-Acetylneuraminate pyruvate-lyase (N-acetyl-D-mannosamine-forming), EC 2.7.1.59, 4.1.3.3, 4.2.1.66
   Neu5Ac <-> Pyruvate + N-Acetyl-D-mannosamine  (cytosol)
   Genes: PLABR_RS15820
   KEGG R01811

2. UDP-N-acetylmuramate:NADP+ oxidoreductase, EC 1.1.1.158, 1.3.1.98
   NADP + UDP-MurNAc <-> NADPH + H+ + UDP-N-acetylglucosamine enolpyruvate  (cytosol)
   Genes: PLABR_RS13035
   KEGG R03192

3. Phosphoenolpyruvate:UDP-N-acetyl-D-glucosamine 1-carboxyvinyl-transferase, EC 2.5.1.7
   UDP-N-acetylglucosamine + Phosphoenolpyruvate <-> Phosphate + UDP-N-acetylglucosamine enolpyruvate  (cytosol)
   Genes: PLABR_RS02600
   KEGG R00660

4. Acetyl-CoA:D-glucosamine-1-phosphate N-acetyltransferase, EC 2.3.1.157
   Acetyl-CoA + D-Glucosamine1-phosphate -> CoA + H+ + N-Acetyl-D-glucosamine1-phosphate  (cytosol)
   Genes: PLABR_RS04255
   KEGG R05332

5. UTP:N-acetyl-alpha-D-glucosamine-1-phosphate uridylyltransferase, EC 2.7.7.23
   UTP + N-Acetyl-D-glucosamine1-phosphate <-> PPi + UDP-N-acetylglucosamine  (cytosol)
   Genes: PLABR_RS04255 or PLABR_RS17860
   KEGG R00416

6. UDP-N-acetyl-D-glucosamine 2-epimerase, EC 3.2.1.183, 5.1.3.14
   H2O + UDP-N-acetylglucosamine -> UDP + N-Acetyl-D-mannosamine  (cytosol)
   Genes: PLABR_RS08150
   KEGG R00414

7. UDP-N-acetyl-D-glucosamine 4-epimerase, EC 5.1.3.2, 5.1.3.7
   UDP-N-acetylglucosamine <-> UDP-N-acetyl-D-galactosamine  (cytosol)
   Genes: PLABR_RS22285 and PLABR_RS02680 and PLABR_RS22340
   KEGG R00418

8. UDP-N-acetyl-D-glucosamine 2-epimerase, EC 5.1.3.14
   UDP-N-acetylglucosamine <-> UDP-N-acetyl-D-mannosamine  (cytosol)
   Genes: PLABR_RS08150
   KEGG R00420

9. D-Glucosamine 1-phosphate 1,6-phosphomutase, EC 5.4.2.10
   D-Glucosamine1-phosphate <-> D-Glucosamine phosphate  (cytosol)
   Genes: PLABR_RS20275 and PLABR_RS02670
   KEGG R02060

10. D-glucosamine-6-phosphate aminohydrolase (ketol isomerizing), EC 3.5.99.6
   H2O + D-Glucosamine phosphate -> NH3 + D-fructose-6-phosphate  (cytosol)
   Genes: PLABR_RS16950
   KEGG R00765